# Fatty acid metabolism - Xylanimonas cellulosilytica
KEGG pathway xce01212
Organism: Xylanimonas cellulosilytica (Prokaryotes > Bacteria > Actinomycetota > Xylanimonas)
Projected from a reference pathway through KEGG orthologs, so not all of it need apply to this organism.
Class: Pathway map

beta-Oxidation (module M00087, partly present)
Step 1: Palmitoyl-CoA => trans-Hexadec-2-enoyl-CoA. Palmitoyl-CoA + FAD <=> trans-Hexadec-2-enoyl-CoA + FADH2 (R01279, EC 1.3.3.6, 1.3.8.7). Catalysed by acyl-CoA oxidase: Xcel_3111; acyl-CoA dehydrogenase: Xcel_1042.
Step 2: trans-Hexadec-2-enoyl-CoA <=> (S)-3-Hydroxyhexadecanoyl-CoA. Reaction R04738. No gene is listed for this step.
Step 3: (S)-3-Hydroxyhexadecanoyl-CoA <=> 3-Oxopalmitoyl-CoA. Reaction R04737. No gene is listed for this step.
Step 4: 3-Oxopalmitoyl-CoA <=> Tetradecanoyl-CoA + Acetyl-CoA. Tetradecanoyl-CoA + Acetyl-CoA <=> CoA + 3-Oxopalmitoyl-CoA (R03991, EC 2.3.1.16). Catalysed by acetyl-CoA acyltransferase: Xcel_1892.
Step 5: Tetradecanoyl-CoA => trans-Tetradec-2-enoyl-CoA. Tetradecanoyl-CoA + FAD <=> trans-Tetradec-2-enoyl-CoA + FADH2 (R03990, EC 1.3.3.6, 1.3.8.7). Catalysed by acyl-CoA oxidase: Xcel_3111; acyl-CoA dehydrogenase: Xcel_1042.
Step 6: trans-Tetradec-2-enoyl-CoA <=> (S)-3-Hydroxytetradecanoyl-CoA. Reaction R04740. No gene is listed for this step.
Step 7: (S)-3-Hydroxytetradecanoyl-CoA <=> 3-Oxotetradecanoyl-CoA. Reaction R04739. No gene is listed for this step.
Step 8: 3-Oxotetradecanoyl-CoA <=> Lauroyl-CoA + Acetyl-CoA. Lauroyl-CoA + Acetyl-CoA <=> CoA + 3-Oxotetradecanoyl-CoA (R03858, EC 2.3.1.16). Catalysed by acetyl-CoA acyltransferase: Xcel_1892.
Step 9: Lauroyl-CoA => 2-trans-Dodecenoyl-CoA. Lauroyl-CoA + FAD <=> 2-trans-Dodecenoyl-CoA + FADH2 (R03857, EC 1.3.3.6, 1.3.8.7). Catalysed by acyl-CoA oxidase: Xcel_3111; acyl-CoA dehydrogenase: Xcel_1042.
Step 10: 2-trans-Dodecenoyl-CoA <=> (S)-3-Hydroxydodecanoyl-CoA. Reaction R04170. No gene is listed for this step.
Step 11: (S)-3-Hydroxydodecanoyl-CoA <=> 3-Oxododecanoyl-CoA. Reaction R04741. No gene is listed for this step.
Step 12: 3-Oxododecanoyl-CoA <=> Decanoyl-CoA + Acetyl-CoA. Decanoyl-CoA + Acetyl-CoA <=> CoA + 3-Oxododecanoyl-CoA (R04742, EC 2.3.1.16). Catalysed by acetyl-CoA acyltransferase: Xcel_1892.
Step 13: Decanoyl-CoA => trans-Dec-2-enoyl-CoA. Decanoyl-CoA + FAD <=> trans-Dec-2-enoyl-CoA + FADH2 (R04754, EC 1.3.3.6, 1.3.8.7). Catalysed by acyl-CoA oxidase: Xcel_3111; acyl-CoA dehydrogenase: Xcel_1042.
Step 14: trans-Dec-2-enoyl-CoA <=> (S)-Hydroxydecanoyl-CoA. Reaction R04744. No gene is listed for this step.
Step 15: (S)-Hydroxydecanoyl-CoA <=> 3-Oxodecanoyl-CoA. Reaction R04743. No gene is listed for this step.
Step 16: 3-Oxodecanoyl-CoA <=> Octanoyl-CoA + Acetyl-CoA. Octanoyl-CoA + Acetyl-CoA <=> CoA + 3-Oxodecanoyl-CoA (R03778, EC 2.3.1.16). Catalysed by acetyl-CoA acyltransferase: Xcel_1892.
Step 17: Octanoyl-CoA => trans-Oct-2-enoyl-CoA. Octanoyl-CoA + FAD <=> trans-Oct-2-enoyl-CoA + FADH2 (R03777, EC 1.3.3.6, 1.3.8.7). Catalysed by acyl-CoA oxidase: Xcel_3111; acyl-CoA dehydrogenase: Xcel_1042.
Step 18: trans-Oct-2-enoyl-CoA <=> (S)-3-Hydroxyoctanoyl-CoA. Reaction R04746. No gene is listed for this step.
Step 19: (S)-3-Hydroxyoctanoyl-CoA <=> 3-Oxooctanoyl-CoA. Reaction R04745. No gene is listed for this step.
Step 20: 3-Oxooctanoyl-CoA <=> Hexanoyl-CoA + Acetyl-CoA. Hexanoyl-CoA + Acetyl-CoA <=> CoA + 3-Oxooctanoyl-CoA (R04747, EC 2.3.1.16). Catalysed by acetyl-CoA acyltransferase: Xcel_1892.
Step 21: Hexanoyl-CoA => trans-Hex-2-enoyl-CoA. Hexanoyl-CoA + FAD <=> trans-Hex-2-enoyl-CoA + FADH2 (R04751, EC 1.3.3.6, 1.3.8.7). Catalysed by acyl-CoA oxidase: Xcel_3111; acyl-CoA dehydrogenase: Xcel_1042.
Step 22: trans-Hex-2-enoyl-CoA <=> (S)-Hydroxyhexanoyl-CoA. Reaction R04749. No gene is listed for this step.
Step 23: (S)-Hydroxyhexanoyl-CoA <=> 3-Oxohexanoyl-CoA. Reaction R04748. No gene is listed for this step.
Step 24: 3-Oxohexanoyl-CoA <=> Butanoyl-CoA + Acetyl-CoA. Acetyl-CoA + Butanoyl-CoA <=> CoA + 3-Oxohexanoyl-CoA (R01177, EC 2.3.1.16, 2.3.1.9). Catalysed by acetyl-CoA C-acetyltransferase: Xcel_2107, Xcel_3073, Xcel_3113; acetyl-CoA acyltransferase: Xcel_1892.
Step 25: Butanoyl-CoA <=> Crotonoyl-CoA. Butanoyl-CoA + FAD <=> FADH2 + Crotonoyl-CoA (R01175, EC 1.3.3.6, 1.3.8.7). Catalysed by acyl-CoA oxidase: Xcel_3111; acyl-CoA dehydrogenase: Xcel_1042.
Step 26: Crotonoyl-CoA <=> (S)-3-Hydroxybutanoyl-CoA. Reaction R03026. No gene is listed for this step.
Step 27: (S)-3-Hydroxybutanoyl-CoA <=> Acetoacetyl-CoA. Reaction R01975. No gene is listed for this step.
Step 28: Acetoacetyl-CoA <=> Acetyl-CoA. 2 Acetyl-CoA <=> CoA + Acetoacetyl-CoA (R00238, EC 2.3.1.16, 2.3.1.9). Catalysed by acetyl-CoA C-acetyltransferase: Xcel_2107, Xcel_3073, Xcel_3113; acetyl-CoA acyltransferase: Xcel_1892.

Fatty acid biosynthesis, initiation (module M00082, partly present)
Step 1: Acetyl-CoA => Malonyl-CoA. ATP + Acetyl-CoA + HCO3- <=> ADP + Orthophosphate + Malonyl-CoA (R00742, EC 6.4.1.2). Catalysed by acetyl-CoA/propionyl-CoA/long-chain acyl-CoA carboxylase, biotin carboxylase, biotin carboxyl carrier protein: Xcel_1012.
Step 2: Malonyl-CoA => Malonyl-[acyl-carrier protein]. Malonyl-CoA + Acyl-carrier protein <=> CoA + Malonyl-[acyl-carrier protein] (R01626, EC 2.3.1.39). Catalysed by [acyl-carrier-protein] S-malonyltransferase: Xcel_2135.
Step 3: From the substrate of step 1: Acetyl-CoA => Acetyl-[acyl-carrier protein]. Reaction R01624. No gene is listed for this step.
Step 4: Acetyl-[acyl-carrier protein] + Malonyl-[acyl-carrier protein] => Acetoacetyl-[acp]. Acetyl-[acyl-carrier protein] + Malonyl-[acyl-carrier protein] <=> Acetoacetyl-[acp] + CO2 + Acyl-carrier protein (R04355, EC 2.3.1.179). Catalysed by 3-oxoacyl-[acyl-carrier-protein] synthase II: Xcel_2138.
- Alternative to steps 3-4: Acetyl-CoA + Malonyl-[acyl-carrier protein] => Acetoacetyl-[acp]. Acetyl-CoA + Malonyl-[acyl-carrier protein] <=> Acetoacetyl-[acp] + CoA + CO2 (R10707, EC 2.3.1.180). Catalysed by 3-oxoacyl-[acyl-carrier-protein] synthase III: Xcel_2136.

Further reactions
- Acetoacetyl-[acp] => (3R)-3-Hydroxybutanoyl-[acyl-carrier protein]. (3R)-3-Hydroxybutanoyl-[acyl-carrier protein] + NADP+ <=> Acetoacetyl-[acp] + NADPH + H+ (R04533, EC 1.1.1.100). Catalysed by 3-oxoacyl-[acyl-carrier protein] reductase: Xcel_3114.
- Butyryl-[acp] + Malonyl-[acyl-carrier protein] => 3-Oxohexanoyl-[acp]. Butyryl-[acp] + Malonyl-[acyl-carrier protein] <=> 3-Oxohexanoyl-[acp] + CO2 + Acyl-carrier protein (R04952, EC 2.3.1.179). Catalysed by 3-oxoacyl-[acyl-carrier-protein] synthase II: Xcel_2138.
- 3-Oxohexanoyl-[acp] => (3R)-3-Hydroxyhexanoyl-[acyl-carrier protein]. (3R)-3-Hydroxyhexanoyl-[acyl-carrier protein] + NADP+ <=> 3-Oxohexanoyl-[acp] + NADPH + H+ (R04953, EC 1.1.1.100). Catalysed by 3-oxoacyl-[acyl-carrier protein] reductase: Xcel_3114.
- Hexanoyl-[acp] + Malonyl-[acyl-carrier protein] => 3-Oxooctanoyl-[acp]. Hexanoyl-[acp] + Malonyl-[acyl-carrier protein] <=> 3-Oxooctanoyl-[acp] + CO2 + Acyl-carrier protein (R04957, EC 2.3.1.179). Catalysed by 3-oxoacyl-[acyl-carrier-protein] synthase II: Xcel_2138.
- 3-Oxooctanoyl-[acp] => (3R)-3-Hydroxyoctanoyl-[acyl-carrier protein]. (3R)-3-Hydroxyoctanoyl-[acyl-carrier protein] + NADP+ <=> 3-Oxooctanoyl-[acp] + NADPH + H+ (R04536, EC 1.1.1.100). Catalysed by 3-oxoacyl-[acyl-carrier protein] reductase: Xcel_3114.
- Octanoyl-[acp] + Malonyl-[acyl-carrier protein] => 3-Oxodecanoyl-[acp]. Octanoyl-[acp] + Malonyl-[acyl-carrier protein] <=> 3-Oxodecanoyl-[acp] + CO2 + Acyl-carrier protein (R04960, EC 2.3.1.179). Catalysed by 3-oxoacyl-[acyl-carrier-protein] synthase II: Xcel_2138.
- 3-Oxodecanoyl-[acp] => (3R)-3-Hydroxydecanoyl-[acyl-carrier protein]. (3R)-3-Hydroxydecanoyl-[acyl-carrier protein] + NADP+ <=> 3-Oxodecanoyl-[acp] + NADPH (R04534, EC 1.1.1.100). Catalysed by 3-oxoacyl-[acyl-carrier protein] reductase: Xcel_3114.
- Decanoyl-[acp] + Malonyl-[acyl-carrier protein] => 3-Oxododecanoyl-[acp]. Decanoyl-[acp] + Malonyl-[acyl-carrier protein] <=> 3-Oxododecanoyl-[acp] + CO2 + Acyl-carrier protein (R04963, EC 2.3.1.179). Catalysed by 3-oxoacyl-[acyl-carrier-protein] synthase II: Xcel_2138.
- 3-Oxododecanoyl-[acp] => (3R)-3-Hydroxydodecanoyl-[acyl-carrier protein]. (3R)-3-Hydroxydodecanoyl-[acyl-carrier protein] + NADP+ <=> 3-Oxododecanoyl-[acp] + NADPH + H+ (R04964, EC 1.1.1.100). Catalysed by 3-oxoacyl-[acyl-carrier protein] reductase: Xcel_3114.
- Dodecanoyl-[acyl-carrier protein] + Malonyl-[acyl-carrier protein] => 3-Oxotetradecanoyl-[acp]. Dodecanoyl-[acyl-carrier protein] + Malonyl-[acyl-carrier protein] <=> 3-Oxotetradecanoyl-[acp] + CO2 + Acyl-carrier protein (R04726, EC 2.3.1.179). Catalysed by 3-oxoacyl-[acyl-carrier-protein] synthase II: Xcel_2138.
- 3-Oxotetradecanoyl-[acp] => (3R)-3-Hydroxytetradecanoyl-[acyl-carrier protein]. (3R)-3-Hydroxytetradecanoyl-[acyl-carrier protein] + NADP+ <=> 3-Oxotetradecanoyl-[acp] + NADPH + H+ (R04566, EC 1.1.1.100). Catalysed by 3-oxoacyl-[acyl-carrier protein] reductase: Xcel_3114.
- Tetradecanoyl-[acp] + Malonyl-[acyl-carrier protein] => 3-Oxohexadecanoyl-[acp]. Tetradecanoyl-[acp] + Malonyl-[acyl-carrier protein] <=> 3-Oxohexadecanoyl-[acp] + CO2 + Acyl-carrier protein (R04968, EC 2.3.1.179). Catalysed by 3-oxoacyl-[acyl-carrier-protein] synthase II: Xcel_2138.
- 3-Oxohexadecanoyl-[acp] => (3R)-3-Hydroxypalmitoyl-[acyl-carrier protein]. (3R)-3-Hydroxypalmitoyl-[acyl-carrier protein] + NADP+ <=> 3-Oxohexadecanoyl-[acp] + NADPH + H+ (R04543, EC 1.1.1.100). Catalysed by 3-oxoacyl-[acyl-carrier protein] reductase: Xcel_3114.
- (6Z,9Z,12Z,15Z,18Z,21Z)-Tetracosahexaenoyl-CoA => (2E,6Z,9Z,12Z,15Z,18Z,21Z)-Tetracosaheptaenoyl-CoA. (6Z,9Z,12Z,15Z,18Z,21Z)-Tetracosahexaenoyl-CoA + Oxygen <=> (2E,6Z,9Z,12Z,15Z,18Z,21Z)-Tetracosaheptaenoyl-CoA + Hydrogen peroxide (R07934, EC 1.3.3.6). Catalysed by acyl-CoA oxidase: Xcel_3111.
- (6Z,9Z,12Z,15Z,18Z)-Tetracosapentaenoyl-CoA => (2E,6Z,9Z,12Z,15Z,18Z)-Tetracosahexaenoyl-CoA. (6Z,9Z,12Z,15Z,18Z)-Tetracosapentaenoyl-CoA + Oxygen <=> (2E,6Z,9Z,12Z,15Z,18Z)-Tetracosahexaenoyl-CoA + Hydrogen peroxide (R07950, EC 1.3.3.6). Catalysed by acyl-CoA oxidase: Xcel_3111.
- Hexadecanoic acid => Palmitoyl-CoA. ATP + Hexadecanoic acid + CoA <=> AMP + Palmitoyl-CoA + Diphosphate (R01280, EC 6.2.1.3). Catalysed by long-chain-fatty-acid---CoA ligase: Xcel_1122, Xcel_1856, Xcel_1973, Xcel_2003.
- Hexadecanoyl-[acp] => 3-Oxostearoyl-[acp]. Hexadecanoyl-[acp] + Malonyl-[acyl-carrier protein] <=> 3-Oxostearoyl-[acp] + Acyl-carrier protein + CO2 (R07762, EC 2.3.1.179). Catalysed by 3-oxoacyl-[acyl-carrier-protein] synthase II: Xcel_2138.
- 3-Oxostearoyl-[acp] => (3R)-3-Hydroxyoctadecanoyl-[acyl-carrier protein]. 3-Oxostearoyl-[acp] + NADPH + H+ <=> (3R)-3-Hydroxyoctadecanoyl-[acyl-carrier protein] + NADP+ (R07763, EC 1.1.1.100). Catalysed by 3-oxoacyl-[acyl-carrier protein] reductase: Xcel_3114.

Modules complete in this genome
- beta-Oxidation, acyl-CoA synthesis (M00086)
